A KEGG organism pathway
Organism: Methylorubrum extorquens AM1 (Prokaryotes > Bacteria > Alphaproteobacteria > Methylorubrum)
Projected from a reference pathway through KEGG orthologs, so not all of it need apply to this organism.

Genes:
* Mex_1p1639: putative Long-chain-fatty-acid--CoA ligase (Long-chain acyl-CoA synthetase) (Acyl-CoA synthetase) (putative fadD) [K01897; EC 6.2.1.3]
* fadD (Mex_1p3910): acyl-CoA synthetase (long-chain-fatty-acid--CoA ligase) [K01897; EC 6.2.1.3]
* Mex_1p4891: Putative nucleotide pyrophosphatase [K03426; EC 3.6.1.22]
* matA (Mex_1p5180): malonyl-CoA decarboxylase [K01578; EC 4.1.1.9]
* sga (Mex_1p1726): serine-glyoxylate aminotransferase (SGAT) [K00830; EC 2.6.1.44, 2.6.1.45, 2.6.1.51]
* sga (Mex_1p4592): serine-glyoxylate aminotransferase [K00830; EC 2.6.1.44, 2.6.1.45, 2.6.1.51]
* icd (Mex_1p3354): NADP-dependent isocitrate dehydrogenase [K00031; EC 1.1.1.42]
* Mex_1p0122: putative catalase [K03781; EC 1.11.1.6]
* katA (Mex_1p0179): catalase (hydroperoxidase II) [K03781; EC 1.11.1.6]
* Mex_1p2315: putative catalase precursor [K03781; EC 1.11.1.6]
* katA (Mex_1p3421): catalase (hydroperoxidase II) [K03781; EC 1.11.1.6]
* sod (Mex_1p4707): Superoxide dismutase [Cu-Zn] precursor [K04565; EC 1.15.1.1]
* sodB (Mex_1p3512): superoxide dismutase [K04564; EC 1.15.1.1]

Name of this pathway: Peroxisome - Methylorubrum extorquens AM1
KEGG pathway mea04146
Class: Cellular Processes > Transport and catabolism
